One subsystem of Latilactobacillus_curvatus_ELA204033_testmultiplegenomes (TheMEMOLab/SalmonMicrobialGenomeAtlas_SMGA), a genome-scale metabolic model of Latilactobacillus curvatus: 3 reactions and 4 genes.
The model file names no subsystems; reactions are grouped by the subsystem or pathway that their identifiers have in BiGG, VMH, KEGG or MetaCyc, so a group may be only a fragment of its pathway.

1. L cysteinylglycine dipeptidase, EC 3.4.11.1, 3.4.11.2, 3.4.11.23
   H2O + Cys Gly <=> Glycine + L-Cysteine  (cytosol)
   Genes: Latilactobacillus_curvatus_ELA204033__testmultiplegenomes.RAST.CDS.1576

2. L glutamate L cysteine gamma ligase ADP forming, EC 6.3.2.2
   ATP + L-Glutamate + L-Cysteine => ADP + Phosphate + H+ + Gamma-L-Glutamyl-L-cysteine  (cytosol)
   Genes: (Latilactobacillus_curvatus_ELA204033__testmultiplegenomes.RAST.CDS.1870 or Latilactobacillus_curvatus_ELA204033__testmultiplegenomes.RAST.CDS.492) or Latilactobacillus_curvatus_ELA204033__testmultiplegenomes.RAST.CDS.1869

3. gamma L glutamyl L cysteine glycine ligase ADP forming, EC 6.3.2.3
   ATP + Glycine + Gamma-L-Glutamyl-L-cysteine => ADP + Phosphate + H+ + Reduced glutathione  (cytosol)
   Genes: Latilactobacillus_curvatus_ELA204033__testmultiplegenomes.RAST.CDS.1870 or Latilactobacillus_curvatus_ELA204033__testmultiplegenomes.RAST.CDS.492

Genes: Latilactobacillus_curvatus_ELA204033__testmultiplegenomes.RAST.CDS.1870, Latilactobacillus_curvatus_ELA204033__testmultiplegenomes.RAST.CDS.492, Latilactobacillus_curvatus_ELA204033__testmultiplegenomes.RAST.CDS.1869, Latilactobacillus_curvatus_ELA204033__testmultiplegenomes.RAST.CDS.1576

Subsystem: Glutathione metabolism